Staphylococcus_intermedius_ATCC_27335 (opencobra/cobratoolbox): Glycolysis/gluconeogenesis
Organism: Staphylococcus intermedius
29 reactions and 33 genes.

1. 6-phospho-beta-glucosidase, EC 3.2.1.86
   Water + Salicin 6-phosphate → 2-(Hydroxymethyl)phenol + D-Glucose 6-phosphate  (cytosol)
   Genes: g.31991.CDS.67 or g.31991.CDS.732 or g.31991.CDS.519 or g.31991.CDS.1076 or g.31991.CDS.655

2. alpha-D-Glucose 6-phosphate ketol-isomerase, EC 5.1.3.15, 5.3.1.9
   D-Glucose 6-phosphate ⇌ beta-D-glucose 6-phosphate  (cytosol)
   Genes: g.31991.CDS.41

3. beta-D-Glucose 6-phosphate ketol-isomerase, EC 5.3.1.9
   beta-D-glucose 6-phosphate ⇌ D-Fructose 6-phosphate  (cytosol)
   Genes: g.31991.CDS.41

4. Phosphofructokinase, EC 2.7.1.11
   ATP + D-Fructose 6-phosphate → ADP + D-Fructose 1,6-bisphosphate + proton  (cytosol)
   Genes: g.31991.CDS.1769 or g.31991.CDS.1170

5. Fructose-Bisphosphate Aldolase, EC 4.1.2.13
   D-Fructose 1,6-bisphosphate ⇌ Dihydroxyacetone phosphate + Glyceraldehyde 3-phosphate  (cytosol)
   Genes: g.31991.CDS.344

6. Triose-Phosphate Isomerase, EC 5.3.1.1
   Dihydroxyacetone phosphate ⇌ Glyceraldehyde 3-phosphate  (cytosol)
   Genes: g.31991.CDS.61 or g.31991.CDS.1352

7. Glyceraldehyde-3-Phosphate Dehydrogenase, EC 1.2.1.12, 1.2.1.59
   Glyceraldehyde 3-phosphate + Nicotinamide adenine dinucleotide + hydrogenphosphate ⇌ 3-Phospho-D-glyceroyl phosphate + proton + Nicotinamide adenine dinucleotide - reduced  (cytosol)
   Genes: g.31991.CDS.649

8. Phosphoglycerate Kinase, EC 2.7.2.3
   3-Phospho-D-glycerate + ATP ⇌ 3-Phospho-D-glyceroyl phosphate + ADP  (cytosol)
   Genes: g.31991.CDS.1473

9. Fructose-Bisphosphatase, EC 3.1.3.11
   D-Fructose 1,6-bisphosphate + Water → D-Fructose 6-phosphate + hydrogenphosphate  (cytosol)
   Genes: g.31991.CDS.638 or g.31991.CDS.1748

10. Glucose-6-Phosphate Isomerase, EC 5.3.1.9
   D-Glucose 6-phosphate ⇌ D-Fructose 6-phosphate  (cytosol)
   Genes: g.31991.CDS.41

11. Phosphoglucomutase, EC 5.4.2.2, 5.4.2.5, 5.4.2.8
   D-Glucose 1-phosphate ⇌ D-Glucose 6-phosphate  (cytosol)
   Genes: g.31991.CDS.1732

12. Salicin 6 phosphate glucohydrolase
   Water + Salicin 6-phosphate → 2-(Hydroxymethyl)phenol + beta-D-glucose 6-phosphate  (cytosol)
   Genes: (g.31991.CDS.1076 or g.31991.CDS.655 or g.31991.CDS.519 or g.31991.CDS.732 or g.31991.CDS.67) or (g.31991.CDS.732 or g.31991.CDS.67 or g.31991.CDS.655 or g.31991.CDS.1076 or g.31991.CDS.519)

13. Arbutin 6-phosphate glucohydrolase, EC 3.2.1.86
   Arbutin 6-phosphate + Water → D-Glucose 6-phosphate + Hydroquinone  (cytosol)
   Genes: g.31991.CDS.655 or g.31991.CDS.1076 or g.31991.CDS.519 or g.31991.CDS.67 or g.31991.CDS.732

14. Arbutin 6-phosphate glucohydrolase
   Arbutin 6-phosphate + Water → beta-D-glucose 6-phosphate + Hydroquinone  (cytosol)
   Genes: (g.31991.CDS.519 or g.31991.CDS.1076 or g.31991.CDS.655 or g.31991.CDS.732 or g.31991.CDS.67) or (g.31991.CDS.732 or g.31991.CDS.67 or g.31991.CDS.519 or g.31991.CDS.1076 or g.31991.CDS.655)

15. alcohol dehydrogenase (ethanol), EC 1.1.1.1, 1.1.1.71
   ethanol + Nicotinamide adenine dinucleotide ⇌ acetaldehyde + proton + Nicotinamide adenine dinucleotide - reduced  (cytosol)
   Genes: (g.31991.CDS.1395 or g.31991.CDS.19 or g.31991.CDS.981 or g.31991.CDS.735) or (g.31991.CDS.1395 or g.31991.CDS.735 or g.31991.CDS.981 or g.31991.CDS.19)

16. 6-phospho-beta-glucosidase
   6-Phospho-beta-D-glucosyl-(1,4)-D-glucose + Water → D-Glucose 6-phosphate + D-glucose  (cytosol)
   Genes: (g.31991.CDS.1076 or g.31991.CDS.655 or g.31991.CDS.519 or g.31991.CDS.732 or g.31991.CDS.67) or (g.31991.CDS.519 or g.31991.CDS.655 or g.31991.CDS.1076 or g.31991.CDS.732 or g.31991.CDS.67)

17. aldose 1-epimerase (glucose), reversible
   beta D-glucose ⇌ D-glucose  (cytosol)
   Genes: g.31991.CDS.741

18. Hexokinase (D-Glucose:ATP), EC 2.7.1.1, 2.7.1.2
   ATP + D-glucose → ADP + D-Glucose 6-phosphate + proton  (cytosol)
   Genes: g.31991.CDS.1130

19. Enolase, EC 4.2.1.11
   D-Glycerate 2-phosphate ⇌ Water + Phosphoenolpyruvate  (cytosol)
   Genes: g.31991.CDS.1171

20. Pyruvate Kinase, EC 2.7.1.40
   ADP + proton + Phosphoenolpyruvate → ATP + pyruvate  (cytosol)
   Genes: g.31991.CDS.1465

21. L-Lactate Dehydrogenase, EC 1.1.1.27
   (S)-lactate + Nicotinamide adenine dinucleotide ⇌ proton + Nicotinamide adenine dinucleotide - reduced + pyruvate  (cytosol)
   Genes: g.31991.CDS.1629 or g.31991.CDS.1629

22. Pyruvate,phosphate dikinase., EC 2.7.9.1
   ATP + hydrogenphosphate + pyruvate → AMP + proton + Phosphoenolpyruvate + Diphosphate  (cytosol)
   Genes: g.31991.CDS.997

23. fructose-1-phosphate kinase, EC 2.7.1.56
   ATP + D-Fructose 1-phosphate → ADP + D-Fructose 1,6-bisphosphate + proton  (cytosol)
   Genes: (g.31991.CDS.651 and unknown gene) or g.31991.CDS.1807

24. glucose-1-phosphate adenylyltransferase, EC 2.7.7.27
   ATP + D-Glucose 1-phosphate + proton → ADP alpha-D-glucoside(2-) + Diphosphate  (cytosol)
   Genes: g.31991.CDS.511 and g.31991.CDS.193

25. ATPD-glucose 6-phosphotransferase
   ATP + beta D-glucose → ADP + beta-D-glucose 6-phosphate + proton  (cytosol)
   Genes: g.31991.CDS.1130

26. pyruvate dehydrogenase (dihydrolipoamide dehydrogenase)
   dihydrolipoamide + Nicotinamide adenine dinucleotide → proton + lipoamide + Nicotinamide adenine dinucleotide - reduced  (cytosol)
   Genes: g.31991.CDS.1068

27. Phosphoenolpyruvate Carboxykinase (GTP)
   GTP + Oxaloacetate → carbon dioxide + GDP + Phosphoenolpyruvate  (cytosol)
   Genes: g.31991.CDS.1561

28. Phosphofructokinase, EC 2.7.1.11, 2.7.1.144, 2.7.1.56
   ATP + D-Tagatose 6-phosphate → ADP + proton + D-Tagatose 1,6-biphosphate  (cytosol)
   Genes: (g.31991.CDS.651 and unknown gene) or g.31991.CDS.1769 or g.31991.CDS.1170 or g.31991.CDS.1807

29. Phosphoglycerate Mutase, EC 5.4.2.1, 5.4.2.11, 5.4.2.12
   D-Glycerate 2-phosphate ⇌ 3-Phospho-D-glycerate  (cytosol)
   Genes: g.31991.CDS.986